pentose phosphate pathway (non-oxidative branch) in an organism or community that the file does not name
Subsystem of akk_GCF_023516715.1 (Zhangjyfree/fast-mic-manuscript), a genome-scale metabolic model of an organism or community that the file does not name. It holds 13 reactions and 1 gene.

1. Ribulose Phosphate 3 Epimerase, EC 5.1.3.1
   L-ribulose-5-phosphate ⇌ L-Xylulose 5-phosphate  (cytosol)

2. D-ribose-5-phosphate aldose-ketose-isomerase, EC 5.3.1.6
   ribose-5-phosphate ⇌ D-Ribulose5-phosphate  (cytosol)
   MetaNetX MNXR106809

3. D-Ribulose-5-phosphate 3-epimerase, EC 5.1.3.1
   D-Ribulose5-phosphate ⇌ D-Xylulose5-phosphate  (cytosol)
   KEGG R01529; MetaNetX MNXR104083

4. D-Fructose 6-phosphate:D-glyceraldehyde-3-phosphate glycolaldehyde transferase, EC 2.2.1.1
   D-fructose-6-phosphate + Glyceraldehyde3-phosphate ⇌ D-Xylulose5-phosphate + D-Erythrose4-phosphate  (cytosol)
   Genes: NZ_JAMGSI010000002_1_847
   KEGG R01067; MetaNetX MNXR106812

5. Sedoheptulose-7-phosphate:D-glyceraldehyde-3-phosphate glycolaldehyde transferase, EC 2.2.1.1
   Glyceraldehyde3-phosphate + Sedoheptulose7-phosphate ⇌ ribose-5-phosphate + D-Xylulose5-phosphate  (cytosol)
   Genes: NZ_JAMGSI010000002_1_847
   MetaNetX MNXR107105

6. sedoheptulose-7-phosphate:D-glyceraldehyde-3-phosphate glycolaldehydetransferase, EC 2.2.1.1
   ribose-5-phosphate + Aminofructose 6-phosphate ⇌ Sedoheptulose7-phosphate + Iminoerythrose 4-phosphate  (cytosol)
   Genes: NZ_JAMGSI010000002_1_847
   MetaNetX MNXR110376

7. D-Sedoheptulose-7-phosphate:thiamin diphosphate glycolaldehydetransferase, EC 2.2.1.1
   TPP + Sedoheptulose7-phosphate ⇌ ribose-5-phosphate + 2-(1,2-Dihydroxyethyl)-TPP  (cytosol)
   Genes: NZ_JAMGSI010000002_1_847
   MetaNetX MNXR110600

8. D-xylulose-5-phosphate:thiamin diphosphate glycolaldehydetransferase, EC 2.2.1.1
   TPP + D-Xylulose5-phosphate ⇌ Glyceraldehyde3-phosphate + 2-(1,2-Dihydroxyethyl)-TPP  (cytosol)
   Genes: NZ_JAMGSI010000002_1_847
   KEGG R06861; MetaNetX MNXR110598

9. Sedoheptulose-7-phosphate:D-glyceraldehyde-3-phosphate glycolaldehyde transferase, EC 2.2.1.1
   Glyceraldehyde3-phosphate + Sedoheptulose7-phosphate ⇌ D-Xylulose5-phosphate + alpha-D-Ribose 5-phosphate  (cytosol)
   Genes: NZ_JAMGSI010000002_1_847

10. beta-D-Fructose 6-phosphate:D-glyceraldehyde-3-phosphate glycolaldehyde transferase, EC 2.2.1.1
   Glyceraldehyde3-phosphate + 6-O-phosphonato-beta-D-fructofuranose ⇌ D-Xylulose5-phosphate + D-Erythrose4-phosphate  (cytosol)
   Genes: NZ_JAMGSI010000002_1_847

11. D-ribose-5-phosphate aldose-ketose-isomerase, EC 5.3.1.6
   alpha-D-Ribose 5-phosphate ⇌ D-Ribulose5-phosphate  (cytosol)

12. sedoheptulose-7-phosphate:D-glyceraldehyde-3-phosphate glycolaldehydetransferase, EC 2.2.1.1
   Aminofructose 6-phosphate + alpha-D-Ribose 5-phosphate ⇌ Sedoheptulose7-phosphate + Iminoerythrose 4-phosphate  (cytosol)
   Genes: NZ_JAMGSI010000002_1_847

13. D-Sedoheptulose-7-phosphate:thiamin diphosphate glycolaldehydetransferase, EC 2.2.1.1
   TPP + Sedoheptulose7-phosphate ⇌ 2-(1,2-Dihydroxyethyl)-TPP + alpha-D-Ribose 5-phosphate  (cytosol)
   Genes: NZ_JAMGSI010000002_1_847